model_modified (SysBioChalmers/EnzymeConstrained_humanModels): Sphingolipid metabolism
Organism: Homo sapiens
103 reactions and 103 genes.

1. HMR_0735, EC 2.7.8.27
   ceramide pool + PC-LD pool => 1,2-diacylglycerol-LD-TAG pool + SM pool  (Golgi apparatus)
   Genes: SGMS1
   Evidence: PMID 17449912, 14976195, 14685263, 4339164, 4817756

2. HMR_0738, EC 2.3.1.50
   H+ + palmitoyl-CoA + serine => 3-dehydrosphinganine + CO2 + CoA  (cytosol)
   Genes: SPTLC1 and SPTLC2 and SPTLC3
   Evidence: PMID 17023427, 9363775, 17331073, 11242114, 10722674, 12704216, 1317856

3. HMR_0741, EC 1.1.1.102
   3-dehydrosphinganine + H+ + NADPH => NADP+ + sphinganine  (cytosol)
   Genes: KDSR
   Evidence: PMID 15328338, 1317856

4. HMR_0744, EC 2.7.1.91
   ATP + sphinganine => ADP + H+ + sphinganine-1-phosphate  (cytosol)
   Genes: SPHK2 or DBP or SPHK1
   Evidence: PMID 10947957, 10751414, 10802064, 11410609, 2061324

5. HMR_0746, EC 3.1.3.4
   H2O + sphinganine-1-phosphate => Pi + sphinganine  (cytosol)
   Genes: PLPP1 or LPIN2 or LPIN3 or LPIN1 or PLPP2 or PLPP3
   Evidence: PMID 12411432, 12815058, 7575445

6. Sphingosine N-Acyltransferase (HMR_0750), EC 2.3.1.24
   acyl-CoA-LD-SM pool + sphinganine => CoA + dihydroceramide pool + H+  (cytosol)
   Genes: CERS4 or CERS5 or CERS2 or CERS6 or CERS1
   Evidence: PMID 16793762, 16100120, 18165233, 1317856, 9655376

7. HMR_0715, EC 1.14.-.-
   dihydroceramide pool + H+ + NADPH + O2 => H2O + NADP+ + phytoceramide pool  (cytosol)
   Genes: DEGS1
   Evidence: PMID 15063729

8. HMR_0716, EC 3.5.1.23
   H+ + H2O + phytoceramide pool => fatty acid-LD-SM pool + phytosphingosine  (cytosol)
   Genes: ACER3 or ASAH1 or ACER2
   Evidence: PMID 11356846

9. Ceramidase (HMR_0753), EC 3.5.1.23
   dihydroceramide pool + H+ + H2O <=> fatty acid-LD-SM pool + sphinganine  (cytosol)
   Genes: ACER3 or ASAH1 or ACER2
   Evidence: PMID 12133002, 4475632, 5810070

10. HMR_0754, EC 1.14.-.-
   dihydroceramide pool + H+ + NADPH + O2 => ceramide pool + 2 H2O + NADP+  (cytosol)
   Genes: DEGS1
   Evidence: PMID 11937514, 9188692, 16137923, 9312549, 9677340, 8449895, 10880336, 10722759

11. HMR_0736, EC 2.7.8.27
   ceramide pool + PC-LD pool => 1,2-diacylglycerol-LD-TAG pool + SM pool  (cytosol)
   Genes: SGMS1
   Evidence: PMID 17449912, 14685263, 19233134, 4339164, 4817756, 17982138

12. Sphingomyelin Phosphodiesterase (HMR_0795), EC 3.1.4.12
   H2O + SM pool => ceramide pool + H+ + phosphocholine  (cytosol)
   Genes: SMPD2 or SMPD4 or SMPD1
   Evidence: PMID 10823942, 12885774, 37279

13. Sphingosine N-Acyltransferase (HMR_0758), EC 2.3.1.24
   ceramide pool + CoA + H+ => acyl-CoA-LD-SM pool + sphingosine  (cytosol)
   Genes: CERS4 or CERS5 or CERS2 or CERS6 or CERS1
   Evidence: PMID 17713573, 1317856, 9655376

14. HMR_0773, EC 2.7.1.91
   ATP + sphingosine => ADP + H+ + sphingosine-1-phosphate  (cytosol)
   Genes: SPHK2 or DBP or SPHK1
   Evidence: PMID 10947957, 10751414, 10802064, 11410609, 2061324

15. HMR_0775, EC 3.1.3.4
   H2O + sphingosine-1-phosphate => Pi + sphingosine  (cytosol)
   Genes: PLPP1 or LPIN2 or LPIN3 or LPIN1 or PLPP2 or PLPP3
   Evidence: PMID 9705349

16. HMR_0779, EC 4.1.2.27
   sphingosine-1-phosphate => ethanolamine-phosphate + hexadecenal  (cytosol)
   Genes: SGPL1
   Evidence: PMID 18558101, 11018465, 2061324, 5432798

17. HMR_0748, EC 4.1.2.27
   ethanolamine-phosphate + hexadecanal => sphinganine-1-phosphate  (cytosol)
   Genes: SGPL1
   Evidence: PMID 8558101, 11018465, 2061324, 5432798

18. HMR_0781, EC 1.3.1.27
   H+ + hexadecenal + NADPH => hexadecanal + NADP+  (cytosol)

19. HMR_0760, EC 2.7.1.138
   ATP + ceramide pool => ADP + ceramide-1P pool + H+  (cytosol)
   Genes: CERK
   Evidence: PMID 11956206

20. Phosphatidate Phosphatase (HMR_0767), EC 3.1.3.4
   ceramide-1P pool + H2O => ceramide pool + Pi  (cytosol)
   Genes: PLPP1 or LPIN2 or PLPPR2 or LPIN3 or LPIN1 or PLPP2 or PLPP5 or PLPP3 or PLPP4
   Evidence: PMID 8403799

21. Ceramide Glucosyltransferase (HMR_0761), EC 2.4.1.80
   ceramide pool + UDP-glucose => glucosylceramide pool + H+ + UDP  (cytosol)
   Genes: UGCG
   Evidence: PMID 10856719

22. HMR_0762, EC 3.2.1.45
   glucosylceramide pool + H2O => ceramide pool + glucose  (cytosol)
   Genes: GBA2 or GBA1
   Evidence: PMID 12133002, 4475632, 5810070

23. Sphingomyelin Deacylase (SPHMDAc)
   H2O + SM pool => sphingosylphosphorylcholine + R Total  (cytosol)
   Evidence: PMID 12069827

24. HMR_8246, EC 3.1.4.12
   H2O + sphingosylphosphorylcholine => H+ + phosphocholine + sphingosine  (cytosol)
   Genes: SMPD2 or SMPD4 or SMPD1

25. HMR_8219
   dihydroceramide pool + NADP+ => ceramide pool + H+ + NADPH  (cytosol)
   Genes: DEGS1

26. HMR_8220
   dihydroceramide pool + FAD => ceramide pool + FADH2  (cytosol)
   Genes: DEGS1

27. Phosphatidate Phosphatase (HMR_0783), EC 3.1.3.4
   H2O + sphingosine-1-phosphate => Pi + sphingosine  (extracellular)
   Genes: PLPP1 or PLPP2 or PLPP3
   Evidence: PMID 9705349

28. HMR_8148, EC 2.4.1.228
   LacCer pool + UDP-galactose => globotriaosylceramide + H+ + UDP  (Golgi apparatus)
   Genes: A4GALT

29. HMR_8149, EC 2.4.1.79
   globotriaosylceramide + UDP-N-acetyl-D-galactosamine => globoside + H+ + UDP  (Golgi apparatus)
   Genes: B3GALNT1

30. HMR_8150, EC 2.4.1.-
   globoside + UDP-galactose => galactosylgloboside + H+ + UDP  (Golgi apparatus)
   Genes: B3GALT5

31. HMR_8155, EC 2.4.99.4
   CMP-N-acetylneuraminate + galactosylgloboside => CMP + H+ + sialyl-galactosylgloboside  (Golgi apparatus)
   Genes: ST3GAL1 or ST3GAL4 or ST3GAL2

32. HMR_8156, EC 2.4.99.-
   CMP-N-acetylneuraminate + sialyl-galactosylgloboside => CMP + H+ + sialyl(1,3)-sialyl(2,6)-galactosylgloboside  (Golgi apparatus)
   Genes: ST6GALNAC2

33. HMR_8159, EC 2.4.99.-
   CMP-N-acetylneuraminate + sialyl-galactosylgloboside => CMP + H+ + sialyl(2,3)-sialyl(2,6)-galactosylgloboside  (Golgi apparatus)
   Genes: ST6GALNAC2

34. HMR_8162, EC 2.4.99.8
   CMP-N-acetylneuraminate + sialyl-galactosylgloboside => CMP + disialylgalactosylgloboside + H+  (Golgi apparatus)
   Genes: ST8SIA1

35. HMR_8198, EC 2.4.1.88
   globoside + UDP-N-acetyl-D-galactosamine => alpha-GalNAc-globoside + H+ + UDP  (Golgi apparatus)
   Genes: GBGT1

36. HMR_8165, EC 2.4.1.92
   LacCer pool + UDP-N-acetyl-D-galactosamine => GA2 + H+ + UDP  (Golgi apparatus)
   Genes: B4GALNT1

37. HMR_8166, EC 2.4.1.62
   GA2 + UDP-galactose => GA1 + H+ + UDP  (Golgi apparatus)
   Genes: B3GALT4

38. HMR_8167, EC 2.4.99.4
   CMP-N-acetylneuraminate + GA1 => CMP + GM1b + H+  (Golgi apparatus)
   Genes: ST3GAL1 or ST3GAL4 or ST3GAL2

39. HMR_8168, EC 2.4.99.-, 2.4.99.7
   CMP-N-acetylneuraminate + GM1b => CMP + GD1alpha + H+  (Golgi apparatus)
   Genes: ST6GALNAC4 or ST6GALNAC6 or ST6GALNAC3

40. HMR_8169, EC 2.4.99.-
   CMP-N-acetylneuraminate + GD1alpha => CMP + GT1aalpha + H+  (Golgi apparatus)
   Genes: ST6GALNAC2

41. HMR_8170, EC 2.4.99.-
   CMP-N-acetylneuraminate + GT1aalpha => CMP + GQ1balpha + H+  (Golgi apparatus)
   Genes: ST6GALNAC2

42. HMR_8171, EC 2.4.99.-
   CMP-N-acetylneuraminate + GM1b => CMP + GD1c + H+  (Golgi apparatus)
   Genes: ST8SIA5

43. HMR_8172, EC 2.4.99.-
   CMP-N-acetylneuraminate + GA2 => CMP + GM2alpha + H+  (Golgi apparatus)
   Genes: ST6GALNAC2

44. HMR_8173, EC 2.4.1.-
   GM2alpha + UDP-galactose => GM1alpha + H+ + UDP  (Golgi apparatus)
   Genes: B3GNT3

45. HMR_8174, EC 2.4.99.-
   CMP-N-acetylneuraminate + GM1alpha => CMP + GD1beta + H+  (Golgi apparatus)
   Genes: ST6GALNAC2

46. HMR_8184, EC 2.4.99.9
   CMP-N-acetylneuraminate + LacCer pool => CMP + GM3 + H+  (Golgi apparatus)
   Genes: ST3GAL5

47. HMR_8179
   CMP-N-acetylneuraminate + GM3 => CMP + GD3 + H+  (Golgi apparatus)
   Genes: ST8SIA1

48. HMR_8180, EC 2.4.99.-
   CMP-N-acetylneuraminate + GD3 => CMP + GT3 + H+  (Golgi apparatus)
   Genes: ST8SIA5

49. HMR_8192, EC 2.4.1.92
   GT3 + UDP-N-acetyl-D-galactosamine => GT2 + H+ + UDP  (Golgi apparatus)
   Genes: B4GALNT1

50. HMR_8187, EC 2.4.1.62
   GT2 + UDP-galactose => GT1c + H+ + UDP  (Golgi apparatus)
   Genes: B3GALT4

51. HMR_8176, EC 2.4.99.-
   CMP-N-acetylneuraminate + GT1c => CMP + GQ1c + H+  (Golgi apparatus)
   Genes: ST6GALNAC2

52. HMR_8177, EC 2.4.99.-
   CMP-N-acetylneuraminate + GQ1c => CMP + GP1c + H+  (Golgi apparatus)
   Genes: ST6GALNAC2

53. HMR_8183, EC 2.4.99.-
   CMP-N-acetylneuraminate + GQ1c => CMP + GP1calpha + H+  (Golgi apparatus)
   Genes: ST8SIA5

54. HMR_8228
   acetyl-CoA + GT3 => 9-O-acetylated-GT3 + CoA  (Golgi apparatus)
   Genes: SLC33A1

55. HMR_8191, EC 2.4.1.92
   GD3 + UDP-N-acetyl-D-galactosamine => GD2 + H+ + UDP  (Golgi apparatus)
   Genes: B4GALNT1

56. HMR_8186, EC 2.4.1.62
   GD2 + UDP-galactose => GD1b + H+ + UDP  (Golgi apparatus)
   Genes: B3GALT4

57. HMR_8189, EC 2.4.99.4
   CMP-N-acetylneuraminate + GD1b => CMP + GT1b + H+  (Golgi apparatus)
   Genes: ST3GAL1 or ST3GAL4 or ST3GAL2

58. HMR_8178, EC 2.4.99.-
   CMP-N-acetylneuraminate + GT1b => CMP + GQ1balpha + H+  (Golgi apparatus)
   Genes: ST6GALNAC6

59. HMR_8181, EC 2.4.99.-
   CMP-N-acetylneuraminate + GT1b => CMP + GQ1b + H+  (Golgi apparatus)
   Genes: ST8SIA5

60. HMR_8226
   acetyl-CoA + GD3 => 9-O-acetylated-GD3 + CoA  (Golgi apparatus)
   Genes: SLC33A1

61. HMR_8190, EC 2.4.1.92
   GM3 + UDP-N-acetyl-D-galactosamine => GM2 + UDP  (Golgi apparatus)
   Genes: B4GALNT1

62. HMR_8185, EC 2.4.1.62
   GM2 + UDP-galactose => GM1 + UDP  (Golgi apparatus)
   Genes: B3GALT4

63. HMR_8188, EC 2.4.99.4
   CMP-N-acetylneuraminate + GM1 => CMP + GD1a  (Golgi apparatus)
   Genes: ST3GAL1 or ST3GAL4 or ST3GAL2

64. HMR_8175, EC 2.4.99.-
   CMP-N-acetylneuraminate + GD1a => CMP + GT1aalpha + H+  (Golgi apparatus)
   Genes: ST6GALNAC6

65. HMR_8182, EC 2.4.99.-
   CMP-N-acetylneuraminate + GD1a => CMP + GT1a + H+  (Golgi apparatus)
   Genes: ST8SIA5

66. HMR_8201, EC 3.2.1.49
   alpha-GalNAc-globoside + H+ + UDP => globoside + UDP-N-acetyl-D-galactosamine  (lysosome)
   Genes: NAGA

67. HMR_8206, EC 2.8.2.11
   D-galactosyl-N-acylsphingosine + PAPS => H+ + PAP + sulfatide galactocerebroside  (Golgi apparatus)
   Genes: GAL3ST1

68. HMR_8209
   H2O + sulfatide galactocerebroside => D-galactosyl-N-acylsphingosine + H+ + sulfate  (lysosome)
   Genes: ARSA

69. HMR_8210, EC 3.2.1.46
   D-galactosyl-N-acylsphingosine + H2O => ceramide pool + galactose  (lysosome)
   Genes: GALC

70. HMR_8211
   ceramide pool + H+ + H2O => fatty acid-LD-TG1 pool + sphingosine  (lysosome)
   Genes: ASAH1

71. N-Acylsphingosine Amidohydrolase (ASAH1), EC 3.5.1.23
   ceramide pool + H2O => sphingosine + R Total  (lysosome)
   Genes: ASAH1
   Evidence: PMID 8955159

72. HMR_8212, EC 2.8.2.11
   digalactosylceramide + PAPS => digalactosylceramidesulfate + H+ + PAP  (Golgi apparatus)
   Genes: GAL3ST1

73. HMR_8217, EC 3.2.1.22
   digalactosylceramide + H2O => D-galactosyl-N-acylsphingosine + galactose  (lysosome)
   Genes: GLA

74. HMR_8224
   acetyl-CoA + GD3 => 9-O-acetylated-GD3 + CoA  (cytosol)
   Genes: SLC33A1

75. HMR_8227
   acetyl-CoA + GT3 => 9-O-acetylated-GT3 + CoA  (cytosol)
   Genes: SLC33A1

76. HMR_8233, EC 3.1.3.-
   H2O + sphinganine-1-phosphate => Pi + sphinganine  (endoplasmic reticulum)
   Genes: SGPP1

77. HMR_8235, EC 3.1.3.-
   H2O + sphingosine-1-phosphate => Pi + sphingosine  (endoplasmic reticulum)
   Genes: SGPP1

78. HMR_8238, EC 4.1.2.27
   H2O + sphingosine-1-phosphate => ethanolamine-phosphate + H+ + palmitate  (endoplasmic reticulum)
   Genes: SGPL1

79. HMR_8248, EC 2.4.1.80
   ceramide pool + UDP-glucose => glucosylceramide pool + H+ + UDP  (endoplasmic reticulum)
   Genes: UGCG

80. HMR 0765 (HMR_0765), EC 2.4.1.-
   glucosylceramide pool + UDP-galactose => H+ + LacCer pool + UDP  (endoplasmic reticulum)
   Genes: GLT8D1 or B4GALT7 or PIGV or PIGB or POMGNT1 or B4GALT1 or UGGT2 or GALNT7 or B4GALT2 or B4GALT6 or PIGZ or GLT8D2 or B4GALT4 or STT3A or UGGT1 or B4GALNT3 or PIGM or OGT or GBGT1 or B3GNT7 or B4GALT5 or B4GALT3 or B3GALNT2 or POGLUT1 or STT3B or MGAT5B or B3GNT2 or B3GALT1 or POFUT3 or QTGAL or B3GNT4 or B3GNT5 or B3GNT8 or B3GLCT or POFUT4 or B3GNT9
   Evidence: PMID 10856719

81. Beta-1, 4 N-Acetylgalactosaminyltransferase (GALGT1), EC 2.4.1.92
   UDP-N-acetyl-D-galactosamine + Galactosyl Glucosyl Ceramide => GA2 + H+ + UDP  (Golgi apparatus)
   Genes: B4GALNT1
   Evidence: PMID 1601877, 8702839

82. Alkaline Ceramidase 1 (Acer1) Or Alkaline Ceramidase 3 (Acer3) (ACER11r)
   ceramide pool + H2O => sphingosine + R Total  (endoplasmic reticulum)
   Genes: ACER3

83. Alkaline Ceramidase 2 (Acer2) Or Alkaline Ceramidase 3 (Acer3) (ACER22g)
   H2O + dihydroceramide pool => R Total + sphinganine  (Golgi apparatus)
   Genes: ACER3 or ACER2

84. Beta-Galactosidase, Lysosomal (BGAL1l)
   H2O + Ganglioside Gm1 => galactose + N-Acetyl-Beta-D-Galactosaminyl-(1->4)-[Alpha-N-Acetylneuraminosyl-(2->3)]-Beta-D-Galactosyl-Beta-D-Glucosyl-(1<->1)-Ceramide Anion  (lysosome)
   Genes: CTSA or GALNS or GLB1 or GM2A or PSAP or NEU1

85. Hexosaminidase A, Lysosomal (HEXA1l)
   H2O + N-Acetyl-Beta-D-Galactosaminyl-(1->4)-[Alpha-N-Acetylneuraminosyl-(2->3)]-Beta-D-Galactosyl-Beta-D-Glucosyl-(1<->1)-Ceramide Anion => GM3 + N-acetylgalactosamine  (lysosome)
   Genes: HEXB and GM2A and HEXA

86. Sialidase, Lysosomal (Neu1) (NEU11l)
   GM3 + H2O => N-acetylneuraminate + Galactosyl Glucosyl Ceramide  (lysosome)
   Genes: CTSA and GALNS and GLB1 and NEU1

87. Beta-Galactosidase, Lysosomal (BGAL2l)
   H2O + GA1 => galactose + GA2  (lysosome)
   Genes: CTSA or GALNS or GLB1 or GM2A or PSAP or NEU1

88. Hexosaminidase A;Lysosomal Or Hexosaminidase B;Lysosomal (HEXAHBl)
   H2O + GA2 => N-acetylgalactosamine + Galactosyl Glucosyl Ceramide  (lysosome)
   Genes: (HEXB and GM2A and HEXA) or (HEXB and GM2A)

89. Beta-Galactosidase, Lysosomal (BGAL3l)
   H2O + GD1b => galactose + GD2  (lysosome)
   Genes: GLB1

90. Hexosaminidase A, Lysosomal (HEXA2l)
   H2O + GD2 => N-acetylgalactosamine + GD3  (lysosome)
   Genes: HEXB and HEXA

91. Alpha-Galactosidase, Lysosomal (GLA2l)
   globotriaosylceramide + H2O => galactose + Galactosyl Glucosyl Ceramide  (lysosome)
   Genes: GLA and PSAP

92. Sialidase, Plasma Membrane (Neu3) (NEU32e)
   H2O + GD1a => N-acetylneuraminate + Ganglioside Gm1  (extracellular)
   Genes: NEU3

93. Sialidase, Plasma Membrane (Neu3) (NEU35e)
   H2O + GD3 => N-acetylneuraminate + GM3  (extracellular)
   Genes: NEU3

94. Sialidase, Plasma Membrane (Neu3) (NEU31e)
   H2O + GM3 => N-acetylneuraminate + Galactosyl Glucosyl Ceramide  (extracellular)
   Genes: NEU3

95. Beta-Galactosidase, Plasma Membrane (BGAL1e)
   H2O + Galactosyl Glucosyl Ceramide => galactose + glucosylceramide pool  (extracellular)
   Genes: GLB1

96. HMR_0766, EC 3.2.1.23
   galactose + glucosylceramide pool => H2O + LacCer pool  (extracellular)
   Genes: GLB1L or GLB1
   Evidence: PMID 12133002, 4475632, 5810070

97. Beta-Glucosidase, Plasma Membrane (Gba2) (GBA2e)
   glucosylceramide pool + H2O => glucose + ceramide pool  (extracellular)
   Genes: GBA2

98. Sialidase, Plasma Membrane (Neu3) (NEU36e)
   GQ1b + H2O => N-acetylneuraminate + GT1b  (extracellular)
   Genes: NEU3

99. Sialidase, Plasma Membrane (Neu3) (NEU34e)
   H2O + GT1b => N-acetylneuraminate + GD1b  (extracellular)
   Genes: NEU3

100. Sialidase, Plasma Membrane (Neu3) (NEU33e)
   H2O + GD1b => N-acetylneuraminate + Ganglioside Gm1  (extracellular)
   Genes: NEU3

101. Sialidase, Plasma Membrane (Neu3) (NEU37e)
   H2O + GD2 => N-acetylneuraminate + N-Acetyl-Beta-D-Galactosaminyl-(1->4)-[Alpha-N-Acetylneuraminosyl-(2->3)]-Beta-D-Galactosyl-Beta-D-Glucosyl-(1<->1)-Ceramide Anion  (extracellular)
   Genes: NEU3

102. Hexosaminidase A, Plasma Membrane (HEXA3e)
   H2O + N-Acetyl-Beta-D-Galactosaminyl-(1->4)-[Alpha-N-Acetylneuraminosyl-(2->3)]-Beta-D-Galactosyl-Beta-D-Glucosyl-(1<->1)-Ceramide Anion => N-acetylgalactosamine + GM3  (extracellular)
   Genes: HEXB and GM2A and HEXA

103. Sialidase, Plasma Membrane (Neu3) (NEU39e)
   H2O + GM1b => N-acetylneuraminate + GA1  (extracellular)
   Genes: NEU3

Genes: DEGS1, ACER3, ASAH1, ACER2, SGMS1, SPTLC1, SPTLC2, SPTLC3, KDSR, SPHK2, DBP, SPHK1, PLPP1, LPIN2, LPIN3, LPIN1, PLPP2, PLPP3, SGPL1, CERS4, CERS5, CERS2, CERS6, CERS1, CERK, UGCG, GBA2, GBA1, GLT8D1, B4GALT7, PIGV, PIGB, POMGNT1, B4GALT1, UGGT2, GALNT7, B4GALT2, B4GALT6, PIGZ, GLT8D2, B4GALT4, STT3A, UGGT1, B4GALNT3, PIGM, OGT, GBGT1, B3GNT7, B4GALT5, B4GALT3, B3GALNT2, POGLUT1, STT3B, MGAT5B, B3GNT2, B3GALT1, POFUT3, QTGAL, B3GNT4, B3GNT5, B3GNT8, B3GLCT, POFUT4, B3GNT9, GLB1L, GLB1, PLPPR2, PLPP5, PLPP4, SMPD2, SMPD4, SMPD1, A4GALT, B3GALNT1, B3GALT5, ST3GAL1, ST3GAL4, ST3GAL2, ST6GALNAC2, ST8SIA1, B4GALNT1, B3GALT4, ST6GALNAC4, ST6GALNAC6, ST6GALNAC3, ST8SIA5, B3GNT3, ST3GAL5, NAGA, GAL3ST1, ARSA, GALC, GLA, SLC33A1, SGPP1, CTSA, GALNS, GM2A, PSAP, NEU1, HEXB, HEXA, NEU3